Purine metabolism in Francisella philomiragia
Subsystem of 28110.68 (emmamglass/ProbioticsAndWomensHealth), a genome-scale metabolic model of Francisella philomiragia. It holds 71 reactions and 58 genes.
The model file names no subsystems; reactions are grouped by the subsystem or pathway that their identifiers have in BiGG, VMH, KEGG or MetaCyc, so a group may be only a fragment of its pathway.
The model names genes by KEGG entries, such as fpt:BZ13_1479. These are probably homologs, not this organism's own genes.

reaction | equation | compartment | EC | gene rule | PMID
ATP:IDP phosphotransferase | IDP + ATP <=> ITP + ADP | cytosol | 2.7.4.6 | fpt:BZ13_1479 | -
Inosine 5'-triphosphate pyrophosphohydrolase | H2O + ITP => PPi + 2 H+ + IMP | cytosol | 3.6.1.-, 3.6.1.19, 3.6.1.8 | cst:CLOST_0588 or fpj:LA02_825 or pbq:C3V37_07720 | -
IMP dehydrogenase | IMP + H2O + NAD <=> NADH + H+ + XMP | cytosol | 1.1.1.205 | fph:Fphi_0160 | -
Gmp Synthetase | XMP + ATP + NH3 => GMP + PPi + AMP + 3 H+ | cytosol | 6.3.4.1, 6.3.5.2 | fph:Fphi_1717 or ftu:FTT_0909 | -
Guanylate Kinase | ATP + H+ + GMP <=> ADP + GDP | cytosol | 2.7.4.8 | fpj:LA02_1579 | -
GMP synthase | H2O + ATP + L-Glutamine + XMP => PPi + AMP + L-Glutamate + 3 H+ + GMP | cytosol | 6.3.5.2 | fph:Fphi_1717 or ftu:FTT_0909 | -
ADENYLOSUCCINATE-SYNTHASE-RXN | GTP + L-Aspartate + IMP => Phosphate + GDP + 2 H+ + Adenylosuccinate | cytosol | 6.3.4.4 | fpm:LA56_1523 | -
6-N-(1,2-dicarboxyethyl)AMP AMP-lyase | Adenylosuccinate <=> AMP + Fumarate | cytosol | 4.3.2.2 | fph:Fphi_0911 | -
6-N-(1,2-Dicarboxyethyl)Amp Amp-Lyase | SAICAR <=> AICAR + Fumarate | cytosol | 4.3.2.2 | fph:Fphi_0911 | -
10-Formyltetrahydrofolate:5'-phosphoribosyl-5-amino-4- | 10-Formyltetrahydrofolate + AICAR <=> FAICAR + Tetrahydrofolate | cytosol | 2.1.2.3 | fph:Fphi_0648 | -
Phosphoribosylglycinamide Formyltransferase | 10-Formyltetrahydrofolate + GAR <=> H+ + Tetrahydrofolate + N-Formyl-GAR | cytosol | 2.1.2.2 | fpm:LA56_1322 or fph:Fphi_0417 | -
Phosphoribosylformylglycinamidine Synthase | N-Formyl-GAR + H2O + ATP + L-Glutamine => 5'-Phosphoribosylformylglycinamidine + ADP + Phosphate + L-Glutamate + H+ | cytosol | 6.3.5.3 | fpj:LA02_347 | -
Phosphoribosylformylglycinamidine Cyclo-Ligase | ATP + 5'-Phosphoribosylformylglycinamidine <=> AIR + ADP + Phosphate + H+ | cytosol | 6.3.3.1 | fpt:BZ13_1635 | -
5-Amino-1-(5-Phospho-D-Ribosyl)Imidazole:Carbon-Dioxide Ligase (Adp-Forming) | ATP + H2CO3 + AIR => 5-phosphoribosyl-5-carboxyaminoimidazole + ADP + Phosphate + 2 H+ | cytosol | 6.3.4.18 | fpj:LA02_20 | -
IMP 1,2-hydrolase (decyclizing) | FAICAR => H2O + IMP | cytosol | 2.1.2.3, 3.5.4.10 | fph:Fphi_0648 | -
ATP:ADP phosphatransferase | => | several | - | fpt:BZ13_1479 | - Closed in the default model.
Gdp Phosphotransferase | GDP + ATP <=> ADP + GTP | cytosol | 2.7.4.6 | fpt:BZ13_1479 | -
Atp:Didp Phosphotransferase | dIDP + ATP <=> dITP + ADP | cytosol | 2.7.4.6 | fpt:BZ13_1479 | -
2'-Deoxyinosine-5'-triphosphate pyrophosphohydrolase | H2O + dITP => dIMP + PPi + 2 H+ | cytosol | 3.6.1.-, 3.6.1.19 | cst:CLOST_0588 or fpj:LA02_825 or pbq:C3V37_07720 | -
Adenylate Cyclase, Nucleus | ATP => cAMP + PPi + H+ | cytosol | 4.6.1.1 | rpon:G3256_03585 or arp:NIES39_E02730 or bof:FQV39_14950 | -
Guanylate Cyclase, Nucleus | GTP => cGMP + PPi + H+ | cytosol | 4.6.1.1, 4.6.1.2 | rpon:G3256_03585 or arp:NIES39_E02730 or bof:FQV39_14950 | -
3.6.4.9-RXN | H2O + ATP => ADP + Phosphate + H+ | cytosol | 3.6.1.15, 3.6.1.3, 3.6.1.5 | marn:LN42_03245 or saci:Sinac_7086 or cfm:BJL90_02685 | -
Atp:Damp Phosphotransferase | dAMP + ATP + H+ <=> ADP + dADP | cytosol | 2.7.4.11, 2.7.4.3 | fpt:BZ13_95 or hbu:Hbut_1324 | -
Dadp Phosphotransferase | dADP + ATP <=> dATP + ADP | cytosol | 2.7.4.6 | fpt:BZ13_1479 | -
dATP:pyruvate 2-O-phosphotransferase | Phosphoenolpyruvate + H+ + dADP <=> Pyruvate + dATP | cytosol | 2.7.1.40 | fph:Fphi_1358 | -
GTP:pyruvate 2-O-phosphotransferase | GDP + Phosphoenolpyruvate + H+ <=> Pyruvate + GTP | cytosol | 2.7.1.40 | fph:Fphi_1358 | -
dATP:pyruvate O2-phosphotransferase | Phosphoenolpyruvate + H+ + dGDP <=> Pyruvate + dGTP | cytosol | 2.7.1.40 | fph:Fphi_1358 | -
Dgdp Phosphotransferase | dGDP + ATP <=> dGTP + ADP | cytosol | 2.7.4.6 | fpt:BZ13_1479 | -
2'-Deoxyguanosine 5'-triphosphate diphosphohydrolase | H2O + dGTP => dGMP + PPi + 2 H+ | cytosol | 3.6.1.-, 3.6.1.19 | cst:CLOST_0588 or fpj:LA02_825 or pbq:C3V37_07720 | -
Dgmp Phosphotransferase | ATP + H+ + dGMP <=> ADP + dGDP | cytosol | 2.7.4.12, 2.7.4.8 | fpj:LA02_1579 | -
2'-Deoxyguanosine 5'-diphosphate:oxidized-thioredoxin | GDP + trdrd <=> H2O + dGDP + trdox | cytosol | 1.17.4.1 | fph:Fphi_1619 or ncb:C0V82_06510 | -
2'-Deoxyadenosine 5'-diphosphate:oxidized-thioredoxin | ADP + trdrd <=> H2O + dADP + trdox | cytosol | 1.17.4.1 | fph:Fphi_1619 or ncb:C0V82_06510 | -
dGTP triphosphohydrolase | H2O + dGTP <=> Triphosphate + Deoxyguanosine + H+ | cytosol | 3.1.5.1 | fpz:LA55_646 | -
Adenylokinase | ATP + AMP + H+ <=> 2 ADP | cytosol | 2.7.4.3 | fpt:BZ13_95 or hbu:Hbut_1324 | -
Deoxyguanosine:orthophosphate ribosyltransferase | Guanine + deoxyribose-1-phosphate => Deoxyguanosine + Phosphate | cytosol | 2.4.2.1, 2.4.2.4 | apv:Apar_0977 or fph:Fphi_0152 | -
Deoxyinosine:orthophosphate ribosyltransferase | HYXN + deoxyribose-1-phosphate => Deoxyinosine + Phosphate | cytosol | 2.4.2.1, 2.4.2.4 | apv:Apar_0977 or fph:Fphi_0152 | -
Phosphoribosylaminoimidazole-Succinocarboxamide Synthetase | 5'-Phosphoribosyl-4-carboxy-5-aminoimidazole + ATP + L-Aspartate => ADP + Phosphate + 2 H+ + SAICAR | cytosol | 6.3.2.6 | fpt:BZ13_1636 | -
Gtp Diphosphokinase | ATP + GTP <=> Guanosine 5'-triphosphate,3'-diphosphate + AMP + 2 H+ | cytosol | 2.7.6.5 | fph:Fphi_1489 or fph:Fphi_1125 | -
Guanosine-5'-Triphosphate,3'-Diphosphate Pyrophosphatase | H2O + Guanosine 5'-triphosphate,3'-diphosphate => Phosphate + H+ + Guanosine 3',5'-bis(diphosphate) | cytosol | 3.6.1.11, 3.6.1.40 | fpt:BZ13_729 or tid:Thein_0147 | -
Guanosine-3',5'-bis(diphosphate) 3'-pyrophosphohydrolase | Guanosine 3',5'-bis(diphosphate) + H2O => PPi + GDP | cytosol | 3.1.7.2 | fph:Fphi_1489 | -
Sulfate Adenylyltransferase | APS + PPi => ATP + Sulfate | cytosol | 2.7.7.4 | azz:DEW08_13305 or slac:SKTS_36270 or fpj:LA02_906 or pmob:HG718_01310 or brk:CWS35_01960 or fpt:BZ13_837 or ckl:CKL_1795 or nio:NITINOP_1277 or bra:BRADO1063 | -
Adenylylsulfate Kinase | ATP + APS <=> 3-phosphoadenylylsulfate + ADP + H+ | cytosol | 2.7.1.25 | azz:DEW08_13305 or fpj:LA02_908 or pmob:HG718_01310 or brk:CWS35_01960 or nio:NITINOP_1277 or bra:BRADO1063 | -
Hypoxanthine Phosphoribosyltransferase | PRPP + HYXN => PPi + H+ + IMP | cytosol | 2.4.2.8 | fph:Fphi_0646 | -
Diphosphate 5-Phospho-Alpha-D-Ribosyltransferase | PRPP + Guanine => PPi + H+ + GMP | cytosol | 2.4.2.22, 2.4.2.7, 2.4.2.8 | fph:Fphi_0646 or fpj:LA02_276 or syf:Synpcc7942_2454 | -
GTP diphosphohydrolase (diphosphate-forming) | H2O + GTP => PPi + 2 H+ + GMP | cytosol | 3.6.1.19, 3.6.1.8 | cst:CLOST_0588 or fpj:LA02_825 or pbq:C3V37_07720 | -
Ureidoglycolase | Ureidoglycolate <=> Glyoxalate + Urea | cytosol | 4.3.2.3 | laqu:R2C4_14740 | -
Glutamine Ribosylpyrophosphate 5-Phosphate Amidotransferase | H2O + L-Glutamine + PRPP => PPi + L-Glutamate + H+ + 5-Phosphoribosylamine | cytosol | 2.4.2.14 | fph:Fphi_0904 | -
Phosphoribosylglycinamide Synthetase | 5-Phosphoribosylamine + ATP + Glycine => GAR + ADP + Phosphate + H+ | cytosol | 6.3.4.13 | fpt:BZ13_1636 | -
P1,P4-Bis(5'-nucleosyl)-tetraphosphate nucleotidohydrolase | XppppX + H2O => H+ + XMP + XTP | cytosol | 3.6.1.17 | spiu:SPICUR_01430 | -
XTP pyrophosphohydrolase | XTP + H2O => PPi + 2 H+ + XMP | cytosol | 3.6.1.-, 3.6.1.19, 3.6.1.66 | cst:CLOST_0588 or fpj:LA02_825 or pbq:C3V37_07720 | -
Bis(5'-Nucleosyl)-Tetraphosphatase (Asymmetrical) | GppppG + H2O => GTP + H+ + GMP | cytosol | 3.6.1.17 | spiu:SPICUR_01430 | -
APS:ATP adenylyltransferase | ATP + APS => Sulfate + H+ + AppppA | cytosol | 2.7.7.53 | tlt:OCC_09334 | -
P1,P4-Bis(5'-Adenosyl)-Tetraphosphate Adenylohydrolase | AppppA + H2O <=> ATP + AMP + H+ | cytosol | 3.6.1.17, 3.6.1.61 | spiu:SPICUR_01430 | -
Bis(5'-Nucleosyl)-Tetraphosphatase (Symmetrical) | H2O + AppppA <=> 2 ADP | cytosol | 3.6.1.41 | fpj:LA02_1888 | -
ADP:ATP adenylyltransferase | ATP + ADP => Phosphate + H+ + AppppA | cytosol | 2.7.7.53 | tlt:OCC_09334 | -
Guanine Deaminase | H2O + H+ + Guanine => NH3 + XAN | cytosol | 3.5.4.3 | fpj:LA02_950 | -
Xanthosine:Orthophosphate Ribosyltransferase | XAN + Ribose 1-phosphate => Xanthosine + Phosphate | cytosol | 2.4.2.-, 2.4.2.1 | apv:Apar_0977 or fph:Fphi_0152 | -
Xmp:Pyrophosphate Phosphoribosyltransferase | PRPP + XAN => PPi + H+ + XMP | cytosol | 2.4.2.22, 2.4.2.8 | fph:Fphi_0646 | -
5-carboxyamino-1-(5-phospho-D-ribosyl)imidazole carboxymutase | 5'-Phosphoribosyl-4-carboxy-5-aminoimidazole => 5-phosphoribosyl-5-carboxyaminoimidazole + H+ | cytosol | 5.4.99.18 | fph:Fphi_0416 | -
Amp Phosphoribohydrolase | H2O + AMP <=> alpha-D-Ribose 5-phosphate + Adenine | cytosol | 3.2.2.4 | prr:AT705_21860 | -
Purine Nucleoside Phosphorylase | Adenosine + Phosphate <=> Adenine + Ribose 1-phosphate | cytosol | 2.4.2.1 | apv:Apar_0977 or fph:Fphi_0152 | -
Deoxyadenosine:orthophosphate ribosyltransferase | Adenine + deoxyribose-1-phosphate => Deoxyadenosine + Phosphate | cytosol | 2.4.2.1 | apv:Apar_0977 or fph:Fphi_0152 | -
ADENPRIBOSYLTRAN-RXN | PRPP + Adenine => PPi + AMP + H+ | cytosol | 2.4.2.7, 2.4.2.8 | fph:Fphi_0646 or fpj:LA02_276 or syf:Synpcc7942_2454 | -
Inosine:Phosphate Alpha-D-Ribosyltransferase | HYXN + Ribose 1-phosphate => Inosine + Phosphate | cytosol | 2.4.2.1, 2.4.2.15 | apv:Apar_0977 or fph:Fphi_0152 | -
Purine Nucleoside Phosphorylase | Guanine + Ribose 1-phosphate => Guanosine + Phosphate | cytosol | 2.4.2.1, 2.4.2.15 | apv:Apar_0977 or fph:Fphi_0152 | -
Hydroxyisourate Hydrolase | 5-Hydroxyisourate + H2O <=> 5-Hydroxy-2-oxo-4-ureido-2,5-dihydro-1H-imidazole-5-carboxylate + H+ | cytosol | 3.5.2.17 | fph:Fphi_1329 | -
2',3'-Cyclic GMP 3'-nucleotidohydrolase | 2',3'-Cyclic GMP + H2O <=> Gp + H+ | cytosol | 3.1.4.16 | fph:Fphi_0128 | -
3'-nucleotidase (GMP) | H2O + Gp => Phosphate + Guanosine | cytosol | 3.1.3.6 | fph:Fphi_0128 | -
2',3'-Cyclic AMP 3'-nucleotidohydrolase | 2',3'-Cyclic AMP + H2O <=> 3'-AMP + H+ | cytosol | 3.1.4.16 | fph:Fphi_0128 | -
3'-Adenosine monophosphate phosphohydrolase | H2O + 3'-AMP => Phosphate + Adenosine | cytosol | 3.1.3.6 | fph:Fphi_0128 | -
1-(5'-Phosphoribosyl)-5-Amino-4-Imidazolecarboxamide:Pyrophosphate Phosphoribosyltransferase | 5-Amino-4-imidazolecarboxyamide + PRPP => AICAR + PPi + H+ | cytosol | 2.4.2.7 | fpj:LA02_276 or syf:Synpcc7942_2454 | -

Genes: fpj:LA02_347, fpt:BZ13_1479, fph:Fphi_0911, rpon:G3256_03585, arp:NIES39_E02730, bof:FQV39_14950, marn:LN42_03245, saci:Sinac_7086, cfm:BJL90_02685, fph:Fphi_1717, ftu:FTT_0909, fpt:BZ13_95, hbu:Hbut_1324, apv:Apar_0977, fph:Fphi_0152, fph:Fphi_0160, fpt:BZ13_1636, fph:Fphi_1489, fph:Fphi_1125, fph:Fphi_1619, ncb:C0V82_06510, azz:DEW08_13305, slac:SKTS_36270, fpj:LA02_906, pmob:HG718_01310, brk:CWS35_01960, fpt:BZ13_837, ckl:CKL_1795, nio:NITINOP_1277, bra:BRADO1063, fpj:LA02_908, fph:Fphi_0646, fpj:LA02_276, syf:Synpcc7942_2454, cst:CLOST_0588, fpj:LA02_825, pbq:C3V37_07720, fpm:LA56_1322, fph:Fphi_0417, fpt:BZ13_729, tid:Thein_0147, laqu:R2C4_14740, fph:Fphi_0904, fpt:BZ13_1635, spiu:SPICUR_01430, fpj:LA02_1579, tlt:OCC_09334, fpz:LA55_646, fph:Fphi_1358, fpj:LA02_950, fph:Fphi_0416, fpm:LA56_1523, fph:Fphi_0648, fpj:LA02_1888, prr:AT705_21860, fph:Fphi_1329, fph:Fphi_0128, fpj:LA02_20